Threonine and Lysine Metabolism in Achromobacter xylosoxidans
Subsystem of Achromobacter xylosoxidans GCA_002083165.2 (cristalzucsd/Achromobacter_xylosoxidans), a genome-scale metabolic model of Achromobacter xylosoxidans. It holds 19 reactions and 23 genes.
The model file names no subsystems; reactions are grouped by the subsystem or pathway that their identifiers have in BiGG, VMH, KEGG or MetaCyc, so a group may be only a fragment of its pathway.

reaction | equation | compartment | EC | gene rule | PMID
Succinyl-diaminopimelate desuccinylase | N-Succinyl-LL-2,6-diaminoheptanedioate + H2O → LL-2,6-Diaminoheptanedioate + Succinate | cytoplasm | 3.5.1.18 | G_PNL99651__46__1 [PNL99651.1] | -
Diaminopimelate epimerase | LL-2,6-Diaminoheptanedioate ⇌ Meso-2,6-Diaminoheptanedioate | cytoplasm | 5.1.1.7 | G_PNL94863__46__1 [PNL94863.1] | -
Diaminopimelate decarboxylase | H+ + Meso-2,6-Diaminoheptanedioate → L-Lysine + CO2 | cytoplasm | 4.1.1.20 | G_PNL96641__46__1 [PNL96641.1] or G_PNL94774__46__1 [PNL94774.1] | -
Lysine decarboxylase | H+ + L-Lysine → 1,5-Diaminopentane + CO2 | cytoplasm | 4.1.1.18 | G_PNL95325__46__1 [PNL95325.1] | -
Lysine 2,3-aminomutase | L-Lysine ⇌ (3S)-3,6-Diaminohexanoate | cytoplasm | 5.4.3.2 | G_PNL97237__46__1 [PNL97237.1] | -
Aspartate kinase | L-Aspartate + ATP ⇌ ADP + 4-Phospho-L-aspartate | cytoplasm | 2.7.2.4 | G_PNL96202__46__1 [PNL96202.1] | -
Aspartate-semialdehyde dehydrogenase | L-Aspartate 4-semialdehyde + Phosphate + NADP+ ⇌ H+ + NADPH + 4-Phospho-L-aspartate | cytoplasm | 1.2.1.11 | G_PNL98231__46__1 [PNL98231.1] | -
Homoserine dehydrogenase (NADPH) | L-Homoserine + NADP+ ⇌ H+ + L-Aspartate 4-semialdehyde + NADPH | cytoplasm | 1.1.1.3 | G_PNL99845__46__1 [PNL99845.1] or G_PNL95115__46__1 [PNL95115.1] | -
Dihydrodipicolinate synthase | L-Aspartate 4-semialdehyde + Pyruvate → H+ + 2 H2O + 2,3-Dihydrodipicolinate | cytoplasm | - | G_PNL96149__46__1 [PNL96149.1] | -
Dihydrodipicolinate reductase (NADPH) | H+ + NADPH + 2,3-Dihydrodipicolinate → NADP+ + 2,3,4,5-Tetrahydrodipicolinate | cytoplasm | 1.3.1.26 | G_PNL99089__46__1 [PNL99089.1] | -
Tetrahydrodipicolinate succinylase | H2O + 2,3,4,5-Tetrahydrodipicolinate + Succinyl-CoA → N-Succinyl-2-L-amino-6-oxoheptanedioate + CoA | cytoplasm | 2.3.1.117 | G_PNL94269__46__1 [PNL94269.1] or G_PNL96716__46__1 [PNL96716.1] | -
Succinyldiaminopimelate transaminase | 2-Oxoglutarate + N-Succinyl-LL-2,6-diaminoheptanedioate ⇌ L-Glutamate + N-Succinyl-2-L-amino-6-oxoheptanedioate | cytoplasm | 2.6.1.17 | G_PNL96717__46__1 [PNL96717.1] | -
L-allo-Threonine Aldolase | L-Allo-threonine → Glycine + Acetaldehyde | cytoplasm | - | G_PNL94015__46__1 [PNL94015.1] or G_PNL98815__46__1 [PNL98815.1] | -
Homoserine kinase | L-Homoserine + ATP → H+ + ADP + O-Phospho-L-homoserine | cytoplasm | 2.7.1.39 | G_PNL98251__46__1 [PNL98251.1] | -
Threonine synthase | H2O + O-Phospho-L-homoserine → L-Threonine + Phosphate | cytoplasm | 4.2.3.1 | G_PNL98560__46__1 [PNL98560.1] | -
Threonine aldolase | L-Threonine → Glycine + Acetaldehyde | cytoplasm | 4.1.2.5, 4.1.2.48 | G_PNL94648__46__1 [PNL94648.1] or G_PNL94273__46__1 [PNL94273.1] or G_PNL98815__46__1 [PNL98815.1] | -
L-allo-threonine dehydrogenase | NADP+ + L-Allo-threonine ⇌ H+ + L-2-Amino-3-oxobutanoate + NADPH | cytoplasm | 1.1.1.381 | G_PNL94271__46__1 [PNL94271.1] | -
L-2-amino-3-oxobutanoate decarboxylation (spontaneous) | H+ + L-2-Amino-3-oxobutanoate → Aminoacetone + CO2 | cytoplasm | 1.1.1.381 | none (spontaneous) | -
Aminopropanol dehydrogenase reversible | H+ + Aminoacetone + NADH ⇌ NAD+ + 1-Aminopropan-2-ol | cytoplasm | 2.3.1.37, 1.1.1.75 | G_PNL96330__46__1 [PNL96330.1] | -